One subsystem of 978_or_mb1_mdr_rdr_dp_mb2_lib_bz_fix (JorgeAEP/JorgeEspejel_MasterThesis), a genome-scale metabolic model of an organism or community that the file does not name: 81 reactions and 1 gene.
The model file names no subsystems; reactions are grouped by the subsystem or pathway that their identifiers have in BiGG, VMH, KEGG or MetaCyc, so a group may be only a fragment of its pathway.

1. 23cAMP transport via diffusion (extracellular to periplasm)
   2',3'-Cyclic AMP [extracellular space] ⇌ 2',3'-Cyclic AMP [periplasm]
   MetaNetX MNXR94718

2. 23cCMP transport via diffusion (extracellular to periplasm)
   2',3'-Cyclic CMP [extracellular space] ⇌ 2',3'-Cyclic CMP [periplasm]
   MetaNetX MNXR94720

3. 23cGMP transport via diffusion (extracellular to periplasm)
   2',3'-Cyclic GMP [extracellular space] ⇌ 2',3'-Cyclic GMP [periplasm]
   MetaNetX MNXR94721

4. 23cUMP transport via diffusion (extracellular to periplasm)
   2',3'-Cyclic UMP [extracellular space] ⇌ 2',3'-Cyclic UMP [periplasm]
   MetaNetX MNXR94726

5. O-Acetyl-L-serine transport via diffusion (extracellular to periplasm)
   O-Acetyl-L-serine [extracellular space] ⇌ O-Acetyl-L-serine [periplasm]
   Rhea 29659, 29660; MetaNetX MNXR95416

6. Acetate transport via diffusion (extracellular to periplasm)
   Acetate [extracellular space] ⇌ Acetate [periplasm]
   Rhea 27814, 27815; MetaNetX MNXR95431

7. Adenine transport via diffusion (extracellular to periplasm)
   Adenine [extracellular space] ⇌ Adenine [periplasm]
   MetaNetX MNXR95445

8. AEP transport via diffusion extracellular to periplasm
   2-Aminoethylphosphonate [extracellular space] ⇌ 2-Aminoethylphosphonate [periplasm]
   MetaNetX MNXR95499

9. D-alanyl-D-alanine (DalaDala) transport via diffusion (extracellular to periplasm)
   D-Alanyl-D-alanine [extracellular space] ⇌ D-Alanyl-D-alanine [periplasm]
   MetaNetX MNXR95679

10. L-alanine transport via diffusion (extracellular to periplasm)
   L-Alanine [extracellular space] ⇌ L-Alanine [periplasm]
   MetaNetX MNXR95706

11. Allantoin transport via diffusion (extracellular to periplasm)
   Allantoin [extracellular space] ⇌ Allantoin [periplasm]
   MetaNetX MNXR95771

12. AMP transport via diffusion (extracellular to periplasm)
   AMP [extracellular space] ⇌ AMP [periplasm]
   MetaNetX MNXR95830

13. GlcNAc-anhMurNAc transport via diffusion (extracellular to periplasm)
   N-Acetyl-D-glucosamine(anhydrous)N-Acetylmuramic acid [extracellular space] ⇌ N-Acetyl-D-glucosamine(anhydrous)N-Acetylmuramic acid [periplasm]
   MetaNetX MNXR95839

14. Arsenite transport via diffusion (extracellular to periplasm)
   Arsenite [extracellular space] ⇌ Arsenite [periplasm]
   MetaNetX MNXR96073

15. Butanesulfonate transport via diffusion (extracellular to periplasm)
   Butanesulfonate [extracellular space] ⇌ Butanesulfonate [periplasm]
   MetaNetX MNXR96351

16. Butyrate transport via diffusion (extracellular to periplasm)
   Butyrate (n-C4:0) [extracellular space] ⇌ Butyrate (n-C4:0) [periplasm]
   MetaNetX MNXR96352

17. Cellobiose transport transport via diffusion extracellular to periplasm
   Cellobiose [extracellular space] ⇌ Cellobiose [periplasm]
   MetaNetX MNXR96760

18. CMP transport via diffusion (extracellular to periplasm)
   CMP [extracellular space] ⇌ CMP [periplasm]
   MetaNetX MNXR96806

19. CO2 transport via diffusion (extracellular to periplasm)
   CO2 [extracellular space] ⇌ CO2 [periplasm]
   Genes: none (spontaneous)
   MetaNetX MNXR96810

20. Cyanide transport via diffusion (extracellular to periplasm)
   Hydrogen cyanide [extracellular space] ⇌ Hydrogen cyanide [periplasm]
   MetaNetX MNXR96957

21. Decanoate transport via diffusion (extracellular to periplasm)
   Decanoate (n-C10:0) [extracellular space] ⇌ Decanoate (n-C10:0) [periplasm]
   MetaNetX MNXR97181

22. Dimethyl sulfoxide transport via diffusion (extracellular to periplasm)
   Dimethyl sulfoxide [extracellular space] ⇌ Dimethyl sulfoxide [periplasm]
   Rhea 29699, 29700; MetaNetX MNXR97533

23. Dimethyl sulfide transport via diffusion (extracellular to periplasm)
   Dimethyl sulfide [extracellular space] ⇌ Dimethyl sulfide [periplasm]
   MetaNetX MNXR97534

24. Ethanesulfonate transport via diffusion (extracellular to periplasm)
   Ethanesulfonate [extracellular space] ⇌ Ethanesulfonate [periplasm]
   MetaNetX MNXR97978

25. Iron (II) transport via diffusion (extracellular to periplasm)
   Fe2+ [extracellular space] ⇌ Fe2+ [periplasm]
   Genes: JMOCGI_03970
   Rhea 28486, 28487; MetaNetX MNXR99505

26. Formamide transport via diffusion extracellular to periplasm
   Formamide [extracellular space] ⇌ Formamide [periplasm]
   MetaNetX MNXR99611

27. D-fructose transport via diffusion (extracellular to periplasm)
   D-Fructose [extracellular space] ⇌ D-Fructose [periplasm]
   MetaNetX MNXR99663

28. D-glucose 1-phosphate transport via diffusion
   D-Glucose 1-phosphate [extracellular space] ⇌ D-Glucose 1-phosphate [periplasm]
   MetaNetX MNXR99849

29. Glycero-3-phosphocholine transport via diffusion (extracellular to periplasm)
   Sn-Glycero-3-phosphocholine [extracellular space] ⇌ Sn-Glycero-3-phosphocholine [periplasm]
   Rhea 32911, 32912; MetaNetX MNXR99874

30. Glycero-3-phosphoethanolamine transport via diffusion (extracellular to periplasm)
   Sn-Glycero-3-phosphoethanolamine [extracellular space] ⇌ Sn-Glycero-3-phosphoethanolamine [periplasm]
   MetaNetX MNXR99884

31. Beta D-galactose transport via diffusion (extracellular to periplasm)
   Beta D-Galactose [extracellular space] ⇌ Beta D-Galactose [periplasm]
   MetaNetX MNXR99953

32. D-galactose transport via diffusion (extracellular to periplasm)
   D-Galactose [extracellular space] ⇌ D-Galactose [periplasm]
   Rhea 34915, 34916; MetaNetX MNXR100025

33. D-glucuronat transport via diffusion (extracellular to periplasm)
   D-Glucuronate [extracellular space] ⇌ D-Glucuronate [periplasm]
   MetaNetX MNXR100235

34. L-glutamine transport via diffusion (extracellular to periplasm)
   L-Glutamine [extracellular space] ⇌ L-Glutamine [periplasm]
   MetaNetX MNXR100259

35. L-glutamate transport via diffusion (extracellular to periplasm)
   L-Glutamate [extracellular space] ⇌ L-Glutamate [periplasm]
   MetaNetX MNXR100301

36. Glycerol-2-phosphate transport via diffusion (extracellular to periplasm)
   Glycerol 2-phosphate [extracellular space] ⇌ Glycerol 2-phosphate [periplasm]
   MetaNetX MNXR100319

37. Glycine transport via diffusion (extracellular to periplasm)
   Glycine [extracellular space] ⇌ Glycine [periplasm]
   MetaNetX MNXR100371

38. GMP transport via diffusion (extracellular to periplasm)
   GMP [extracellular space] ⇌ GMP [periplasm]
   MetaNetX MNXR100386

39. Guanosine transport via diffusion (extracellular to periplasm)
   Guanosine [extracellular space] ⇌ Guanosine [periplasm]
   MetaNetX MNXR100433

40. Glutathione transport via diffusion (extracellular to periplasm)
   Reduced glutathione [extracellular space] ⇌ Reduced glutathione [periplasm]
   MetaNetX MNXR100449

41. Hydrogen peroxide transport via diffusion (external)
   Hydrogen peroxide [extracellular space] ⇌ Hydrogen peroxide [periplasm]
   Genes: none (spontaneous)
   MetaNetX MNXR98640

42. H2O transport via diffusion (extracellular to periplasm)
   H2O [extracellular space] ⇌ H2O [periplasm]
   Genes: none (spontaneous)
   Rhea 29667, 29668; MetaNetX MNXR98641

43. L-homoserine transport via diffusion (extracellular to periplasm)
   L-Homoserine [extracellular space] ⇌ L-Homoserine [periplasm]
   MetaNetX MNXR100678

44. Hexanoate transport via diffusion (extracellular to periplasm)
   Hexanoate (n-C6:0) [extracellular space] ⇌ Hexanoate (n-C6:0) [periplasm]
   MetaNetX MNXR100750

45. Citrate transport via diffusion extracellular to periplasm
   Isocitrate [extracellular space] ⇌ Isocitrate [periplasm]
   MetaNetX MNXR100788

46. L-isoleucine transport via diffusion (extracellular to periplasm)
   L-Isoleucine [extracellular space] ⇌ L-Isoleucine [periplasm]
   MetaNetX MNXR100824

47. Isethionate transport via diffusion (extracellular to periplasm)
   Isethionic acid [extracellular space] ⇌ Isethionic acid [periplasm]
   MetaNetX MNXR100881

48. Methanol transport via diffusion (extracellular to periplasm)
   Methanol [extracellular space] ⇌ Methanol [periplasm]
   Genes: none (spontaneous)
   Rhea 34871, 34872; MetaNetX MNXR101464

49. Magnesium (Mg+2) transport via diffusion (extracellular to periplasm)
   Magnesium [extracellular space] ⇌ Magnesium [periplasm]
   Rhea 29827, 29828; MetaNetX MNXR101507

50. Mannitol transport via diffusion (extracellular to periplasm)
   D-Mannitol [extracellular space] ⇌ D-Mannitol [periplasm]
   MetaNetX MNXR101678

51. Nitrious oxide transport via diffusion (extracellular to periplasm)
   Nitrous oxide [extracellular space] ⇌ Nitrous oxide [periplasm]
   MetaNetX MNXR101797

52. Ammonia transport via diffusion (extracellular to periplasm)
   Ammonium [extracellular space] ⇌ Ammonium [periplasm]
   Genes: none (spontaneous)
   Rhea 28747, 28748; MetaNetX MNXR101950

53. Oxygen transport via diffusion (extracellular to periplasm)
   O2 [extracellular space] ⇌ O2 [periplasm]
   Genes: none (spontaneous)
   MetaNetX MNXR102090

54. Octanoate transport via diffusion (extracellular to periplasm)
   Octanoate (n-C8:0) [extracellular space] ⇌ Octanoate (n-C8:0) [periplasm]
   Rhea 29759, 29760; MetaNetX MNXR99126

55. Phenethylacetaldehyde transport via diffusion (extracellular to periplasm)
   Phenylacetaldehyde [extracellular space] ⇌ Phenylacetaldehyde [periplasm]
   MetaNetX MNXR102312

56. Phenethylamine transport via diffusion (extracellular to periplasm)
   Phenethylamine [extracellular space] ⇌ Phenethylamine [periplasm]
   Rhea 29743, 29744; MetaNetX MNXR102462

57. Propionate transport via diffusion
   Propionate (n-C3:0) [extracellular space] ⇌ Propionate (n-C3:0) [periplasm]
   MetaNetX MNXR103094

58. Phosphonate transport via diffusion (extracellular to periplasm)
   Phosphonate [extracellular space] ⇌ Phosphonate [periplasm]
   MetaNetX MNXR103151

59. L-Prolinylglycine transport via diffusion (extracellular to periplasm)
   L-Prolinylglycine [extracellular space] ⇌ L-Prolinylglycine [periplasm]
   MetaNetX MNXR103191

60. Phospho-L-serine transport via diffusion (extracellular to periplasm)
   O-Phospho-L-serine [extracellular space] ⇌ O-Phospho-L-serine [periplasm]
   MetaNetX MNXR103246

61. Putrescine transport via diffusion (extracellular to periplasm)
   Putrescine [extracellular space] ⇌ Putrescine [periplasm]
   MetaNetX MNXR103339

62. Pyruvate transport via diffusion (extracellular to periplasm)
   Pyruvate [extracellular space] ⇌ Pyruvate [periplasm]
   MetaNetX MNXR103384

63. Quinate transport via diffusion (extracellular to periplasm)
   Quinate [extracellular space] ⇌ Quinate [periplasm]
   Rhea 35195, 35196; MetaNetX MNXR103397

64. Ribose 5-phosphate transport via diffusion (extracellular to periplasm)
   Alpha-D-Ribose 5-phosphate [extracellular space] ⇌ Alpha-D-Ribose 5-phosphate [periplasm]
   MetaNetX MNXR103411

65. Selenate transport via diffusion (extracellular to periplasm)
   Selenate [extracellular space] ⇌ Selenate [periplasm]
   Rhea 34887, 34888; MetaNetX MNXR104327

66. Shikimate transport via diffusion (extracellular to periplasm)
   Shikimate [extracellular space] ⇌ Shikimate [periplasm]
   MetaNetX MNXR104394

67. Sulfite transport via diffusion (extracellular to periplasm)
   Sulfite [extracellular space] ⇌ Sulfite [periplasm]
   MetaNetX MNXR104460

68. Spermidine transport via diffusion (extracellular to periplasm)
   Spermidine [extracellular space] ⇌ Spermidine [periplasm]
   Rhea 35039, 35040; MetaNetX MNXR104495

69. Sulfoaceate transport via diffusion (extracellular to periplasm)
   Sulfoacetate [extracellular space] ⇌ Sulfoacetate [periplasm]
   MetaNetX MNXR104646

70. D-tartrate transport via diffusion (extracellular to periplasm)
   D-tartrate [extracellular space] ⇌ D-tartrate [periplasm]
   Rhea 35199, 35200; MetaNetX MNXR104722

71. Tartrate transport via diffusion (extracellular to periplasm)
   L-tartrate [extracellular space] ⇌ L-tartrate [periplasm]
   MetaNetX MNXR104724

72. Taurine transport via diffusion (extracellular to periplasm)
   Taurine [extracellular space] ⇌ Taurine [periplasm]
   MetaNetX MNXR104733

73. Thiocyanate transport via diffusion (extracellular to periplasm)
   Thiocyanate [extracellular space] ⇌ Thiocyanate [periplasm]
   MetaNetX MNXR104749

74. Thiamine transport via diffusion (extracellular to periplasm)
   Thiamin [extracellular space] ⇌ Thiamin [periplasm]
   MetaNetX MNXR131128

75. Phospho-L-threonine transport via diffusion (extracellular to periplasm)
   L-Threonine O-3-phosphate [extracellular space] ⇌ L-Threonine O-3-phosphate [periplasm]
   MetaNetX MNXR104845

76. L-threonine transport via diffusion (extracellular to periplasm)
   L-Threonine [extracellular space] ⇌ L-Threonine [periplasm]
   Rhea 35019, 35020; MetaNetX MNXR104852

77. Thiosulfate transport via diffusion (extracellular to periplasm)
   Thiosulfate [extracellular space] ⇌ Thiosulfate [periplasm]
   Rhea 32807, 32808; MetaNetX MNXR104966

78. UMP transport via diffusion (extracellular to periplasm)
   UMP [extracellular space] ⇌ UMP [periplasm]
   Rhea 27926, 27927; MetaNetX MNXR105127

79. Uracil transport via diffusion (extracellular to periplasm)
   Uracil [extracellular space] ⇌ Uracil [periplasm]
   Rhea 27318, 27319; MetaNetX MNXR105147

80. L-valine transport via diffusion (extracellular to periplasm)
   L-Valine [extracellular space] ⇌ L-Valine [periplasm]
   Rhea 29703, 29704; MetaNetX MNXR105190

81. Xanthine transport via diffusion (extracellular to periplasm)
   Xanthine [extracellular space] ⇌ Xanthine [periplasm]
   MetaNetX MNXR105226

Subsystem: Transport, Outer Membrane Porin